One subsystem of Aliivibrio_sp_A24_bc68_testmultiplegenomes (TheMEMOLab/SalmonMicrobialGenomeAtlas_SMGA), a genome-scale metabolic model of an organism or community that the file does not name: 28 reactions and 36 genes.
The model file names no subsystems; reactions are grouped by the subsystem or pathway that their identifiers have in BiGG, VMH, KEGG or MetaCyc, so a group may be only a fragment of its pathway.

1. L Arginine iminohydrolase, EC 3.5.3.6
   H2O + L-Arginine → Ammonium + L-Citrulline  (cytosol)
   Genes: Aliivibrio_sp._A24_bc68__testmultiplegenomes.RAST.CDS.2461

2. N acetyl L citrulline amidohydrolase, EC 3.5.1.16
   H2O + Naccitr_L ⇌ Acetate + L-Citrulline  (cytosol)
   Genes: Aliivibrio_sp._A24_bc68__testmultiplegenomes.RAST.CDS.311

3. N2 Acetyl L ornithine amidohydrolase, EC 3.5.1.14, 3.5.1.16
   H2O + N2-Acetyl-L-ornithine ⇌ Acetate + Ornithine  (cytosol)
   Genes: Aliivibrio_sp._A24_bc68__testmultiplegenomes.RAST.CDS.311

4. L ornithine carboxy lyase putrescine forming, EC 4.1.1.17
   H+ + Ornithine → CO2 + Putrescine  (cytosol)
   Genes: Aliivibrio_sp._A24_bc68__testmultiplegenomes.RAST.CDS.4076

5. carboxyspermidine NADP plus oxidoreductase, EC 1.5.1.-, 1.5.1.43
   H+ + Nicotinamide adenine dinucleotide phosphate - reduced + Putrescine + L-Aspartate 4-semialdehyde ⇌ H2O + Nicotinamide adenine dinucleotide phosphate + Carboxyspermidine  (cytosol)
   Genes: Aliivibrio_sp._A24_bc68__testmultiplegenomes.RAST.CDS.997

6. carboxyspermidine carboxy lyase spermidine forming, EC 4.1.1.-, 4.1.1.96
   H+ + Carboxyspermidine → CO2 + Spermidine  (cytosol)
   Genes: Aliivibrio_sp._A24_bc68__testmultiplegenomes.RAST.CDS.998

7. Carbamoyl phosphate L ornithine carbamoyltransferase, EC 2.1.3.3
   Carbamoyl phosphate + Ornithine → H+ + Phosphate + L-Citrulline  (cytosol)
   Genes: Aliivibrio_sp._A24_bc68__testmultiplegenomes.RAST.CDS.2462

8. L arginine carboxy lyase agmatine forming, EC 4.1.1.19
   H+ + L-Arginine → CO2 + Agmatine  (cytosol)
   Genes: Aliivibrio_sp._A24_bc68__testmultiplegenomes.RAST.CDS.3516

9. Agmatine amidinohydrolase, EC 3.5.3.11
   H2O + Agmatine → Urea + Putrescine  (cytosol)
   Genes: Aliivibrio_sp._A24_bc68__testmultiplegenomes.RAST.CDS.3515

10. succinyl CoA L arginine N2 succinyltransferase, EC 2.3.1.109
   Succinyl-CoA + L-Arginine → H+ + Coenzyme A + N2-Succinyl-L-arginine  (cytosol)
   Genes: Aliivibrio_sp._A24_bc68__testmultiplegenomes.RAST.CDS.335

11. N2 succinyl L arginine iminohydrolase decarboxylating, EC 2.6.1.69, 3.5.3.23
   2 H2O + 2 H+ + N2-Succinyl-L-arginine → CO2 + 2 Ammonium + N2-Succinyl-L-ornithine  (cytosol)
   Genes: Aliivibrio_sp._A24_bc68__testmultiplegenomes.RAST.CDS.3544

12. N2 succinyl L ornithine 2 oxoglutarate 5 aminotransferase, EC 2.6.1.13, 2.6.1.81
   2-Oxoglutarate + N2-Succinyl-L-ornithine ⇌ L-Glutamate + N2-Succinyl-L-glutamate 5-semialdehyde  (cytosol)
   Genes: Aliivibrio_sp._A24_bc68__testmultiplegenomes.RAST.CDS.334

13. ATP L glutamate 5 phosphotransferase, EC 2.7.2.11
   ATP + L-Glutamate → ADP + L-Glutamate 5-phosphate  (cytosol)
   Genes: Aliivibrio_sp._A24_bc68__testmultiplegenomes.RAST.CDS.2101

14. L glutamate 5 semialdehyde NADP plus 5 oxidoreductase phosphorylating, EC 1.2.1.41
   H+ + Nicotinamide adenine dinucleotide phosphate - reduced + L-Glutamate 5-phosphate → Phosphate + Nicotinamide adenine dinucleotide phosphate + L-Glutamate 5-semialdehyde  (cytosol)
   Genes: Aliivibrio_sp._A24_bc68__testmultiplegenomes.RAST.CDS.2100

15. L Glutamate 5 semialdehyde NAD plus oxidoreductase, EC 1.2.1.88, 1.5.1.12
   H2O + Nicotinamide adenine dinucleotide + L-Glutamate 5-semialdehyde → 2 H+ + Nicotinamide adenine dinucleotide - reduced + L-Glutamate  (cytosol)
   Genes: Aliivibrio_sp._A24_bc68__testmultiplegenomes.RAST.CDS.3503

16. acetyl CoA L glutamate N acetyltransferase, EC 2.3.1.1
   L-Glutamate + Acetyl-CoA → H+ + Coenzyme A + N-Acetyl-L-glutamate  (cytosol)
   Genes: (Aliivibrio_sp._A24_bc68__testmultiplegenomes.RAST.CDS.315 or Aliivibrio_sp._A24_bc68__testmultiplegenomes.RAST.CDS.3226 or Aliivibrio_sp._A24_bc68__testmultiplegenomes.RAST.CDS.3344 or Aliivibrio_sp._A24_bc68__testmultiplegenomes.RAST.CDS.3243 or Aliivibrio_sp._A24_bc68__testmultiplegenomes.RAST.CDS.2267) or (Aliivibrio_sp._A24_bc68__testmultiplegenomes.RAST.CDS.1405 or Aliivibrio_sp._A24_bc68__testmultiplegenomes.RAST.CDS.1768 or Aliivibrio_sp._A24_bc68__testmultiplegenomes.RAST.CDS.3257 or Aliivibrio_sp._A24_bc68__testmultiplegenomes.RAST.CDS.1406 or Aliivibrio_sp._A24_bc68__testmultiplegenomes.RAST.CDS.3303 or Aliivibrio_sp._A24_bc68__testmultiplegenomes.RAST.CDS.1356 or Aliivibrio_sp._A24_bc68__testmultiplegenomes.RAST.CDS.1361 or Aliivibrio_sp._A24_bc68__testmultiplegenomes.RAST.CDS.3316)

17. ATP N acetyl L glutamate 5 phosphotransferase, EC 2.7.2.8
   ATP + N-Acetyl-L-glutamate ⇌ ADP + N-Acetyl-L-glutamyl 5-phosphate  (cytosol)
   Genes: Aliivibrio_sp._A24_bc68__testmultiplegenomes.RAST.CDS.313

18. N acetyl L glutamate 5 semialdehyde NADP plus 5 oxidoreductase phosphrylating, EC 1.2.1.38
   H+ + Nicotinamide adenine dinucleotide phosphate - reduced + N-Acetyl-L-glutamyl 5-phosphate → Phosphate + Nicotinamide adenine dinucleotide phosphate + N-Acetyl-L-glutamate 5-semialdehyde  (cytosol)
   Genes: Aliivibrio_sp._A24_bc68__testmultiplegenomes.RAST.CDS.312

19. N succinyl L glutamate amidohydrolase, EC 3.5.1.96
   H2O + N2-Succinyl-L-glutamate ⇌ L-Glutamate + Succinate  (cytosol)
   Genes: Aliivibrio_sp._A24_bc68__testmultiplegenomes.RAST.CDS.1568

20. R03314
   L-Glutamate 5-semialdehyde → H2O + H+ + 1-Pyrroline-5-carboxylate  (cytosol)
   Genes: unknown gene

21. L Proline NAD plus 5 oxidoreductase, EC 1.5.1.2
   Nicotinamide adenine dinucleotide + L-Proline ⇌ 2 H+ + Nicotinamide adenine dinucleotide - reduced + 1-Pyrroline-5-carboxylate  (cytosol)
   Genes: Aliivibrio_sp._A24_bc68__testmultiplegenomes.RAST.CDS.2440

22. L Proline NADP plus 5 oxidoreductase, EC 1.5.1.2
   Nicotinamide adenine dinucleotide phosphate + L-Proline ⇌ 2 H+ + Nicotinamide adenine dinucleotide phosphate - reduced + 1-Pyrroline-5-carboxylate  (cytosol)
   Genes: Aliivibrio_sp._A24_bc68__testmultiplegenomes.RAST.CDS.2440

23. Proline dehydrogenase, EC 1.5.99.8
   Flavin adenine dinucleotide oxidized + L-Proline ⇌ Flavin adenine dinucleotide reduced + 1-Pyrroline-5-carboxylate  (cytosol)
   Genes: Aliivibrio_sp._A24_bc68__testmultiplegenomes.RAST.CDS.3503

24. N succinyl L glutamate 5 semialdehyde NAD plus oxidoreductase, EC 1.2.1.-, 1.2.1.71
   H2O + Nicotinamide adenine dinucleotide + N2-Succinyl-L-glutamate 5-semialdehyde → 2 H+ + Nicotinamide adenine dinucleotide - reduced + N2-Succinyl-L-glutamate  (cytosol)
   Genes: Aliivibrio_sp._A24_bc68__testmultiplegenomes.RAST.CDS.336

25. 4 Aminobutyraldehyde NAD plus oxidoreductase, EC 1.2.1.3
   H2O + Nicotinamide adenine dinucleotide phosphate + 4-Aminobutanal → 2 H+ + Nicotinamide adenine dinucleotide phosphate - reduced + 4-Aminobutanoate  (cytosol)
   Genes: Aliivibrio_sp._A24_bc68__testmultiplegenomes.RAST.CDS.1719 or Aliivibrio_sp._A24_bc68__testmultiplegenomes.RAST.CDS.943

26. 4 aminobutanal NAD plus 1 oxidoreductase, EC 1.2.1.-, 1.2.1.19, 1.2.1.3
   H2O + Nicotinamide adenine dinucleotide + 4-Aminobutanal → 2 H+ + Nicotinamide adenine dinucleotide - reduced + 4-Aminobutanoate  (cytosol)
   Genes: Aliivibrio_sp._A24_bc68__testmultiplegenomes.RAST.CDS.1719 or Aliivibrio_sp._A24_bc68__testmultiplegenomes.RAST.CDS.943

27. Creatinine iminohydrolase, EC 3.5.4.1, 3.5.4.21
   H2O + H+ + Creatinine ⇌ Ammonium + methhydntn  (cytosol)
   Genes: Aliivibrio_sp._A24_bc68__testmultiplegenomes.RAST.CDS.2321

28. 4 Guanidinobutanamide amidohydrolase, EC 3.5.1.4
   H2O + 4 Guanidinobutanamide → Ammonium + 4gubut  (cytosol)
   Genes: Aliivibrio_sp._A24_bc68__testmultiplegenomes.RAST.CDS.2492

Genes: Aliivibrio_sp._A24_bc68__testmultiplegenomes.RAST.CDS.2101, Aliivibrio_sp._A24_bc68__testmultiplegenomes.RAST.CDS.3503, Aliivibrio_sp._A24_bc68__testmultiplegenomes.RAST.CDS.315, Aliivibrio_sp._A24_bc68__testmultiplegenomes.RAST.CDS.3226, Aliivibrio_sp._A24_bc68__testmultiplegenomes.RAST.CDS.3344, Aliivibrio_sp._A24_bc68__testmultiplegenomes.RAST.CDS.3243, Aliivibrio_sp._A24_bc68__testmultiplegenomes.RAST.CDS.2267, Aliivibrio_sp._A24_bc68__testmultiplegenomes.RAST.CDS.1405, Aliivibrio_sp._A24_bc68__testmultiplegenomes.RAST.CDS.1768, Aliivibrio_sp._A24_bc68__testmultiplegenomes.RAST.CDS.3257, Aliivibrio_sp._A24_bc68__testmultiplegenomes.RAST.CDS.1406, Aliivibrio_sp._A24_bc68__testmultiplegenomes.RAST.CDS.3303, Aliivibrio_sp._A24_bc68__testmultiplegenomes.RAST.CDS.1356, Aliivibrio_sp._A24_bc68__testmultiplegenomes.RAST.CDS.1361, Aliivibrio_sp._A24_bc68__testmultiplegenomes.RAST.CDS.3316, Aliivibrio_sp._A24_bc68__testmultiplegenomes.RAST.CDS.1568, Aliivibrio_sp._A24_bc68__testmultiplegenomes.RAST.CDS.2461, Aliivibrio_sp._A24_bc68__testmultiplegenomes.RAST.CDS.3516, Aliivibrio_sp._A24_bc68__testmultiplegenomes.RAST.CDS.311, Aliivibrio_sp._A24_bc68__testmultiplegenomes.RAST.CDS.4076, Aliivibrio_sp._A24_bc68__testmultiplegenomes.RAST.CDS.335, Aliivibrio_sp._A24_bc68__testmultiplegenomes.RAST.CDS.3515, Aliivibrio_sp._A24_bc68__testmultiplegenomes.RAST.CDS.2440, Aliivibrio_sp._A24_bc68__testmultiplegenomes.RAST.CDS.2462, Aliivibrio_sp._A24_bc68__testmultiplegenomes.RAST.CDS.1719, Aliivibrio_sp._A24_bc68__testmultiplegenomes.RAST.CDS.943, Aliivibrio_sp._A24_bc68__testmultiplegenomes.RAST.CDS.313, Aliivibrio_sp._A24_bc68__testmultiplegenomes.RAST.CDS.2321, Aliivibrio_sp._A24_bc68__testmultiplegenomes.RAST.CDS.2492, Aliivibrio_sp._A24_bc68__testmultiplegenomes.RAST.CDS.2100, Aliivibrio_sp._A24_bc68__testmultiplegenomes.RAST.CDS.312, Aliivibrio_sp._A24_bc68__testmultiplegenomes.RAST.CDS.3544, Aliivibrio_sp._A24_bc68__testmultiplegenomes.RAST.CDS.334, Aliivibrio_sp._A24_bc68__testmultiplegenomes.RAST.CDS.336, Aliivibrio_sp._A24_bc68__testmultiplegenomes.RAST.CDS.997, Aliivibrio_sp._A24_bc68__testmultiplegenomes.RAST.CDS.998

Subsystem: Arginine and proline metabolism